A KEGG organism pathway
Organism: Marinobacter sp. MMG032 (Prokaryotes > Bacteria > other Gammaproteobacteria > Marinobacter)
Genes are placed on KEGG's reference pathway by orthology. The organism may not use every step.
Only part of this genome's gene assignments is listed here.

Interactions and regulation (reference wiring, genes placed by orthology)
Key: -> activation, -| inhibition, => induced expression, =| repressed expression, --- binding, -+- dissociation, ..> indirect effect, -/- lost interaction, ... state change.
Maltose -> malE

Genes
fliG (ABNF92_17680): flagellar motor switch protein FliG [K02410]
fliM (ABNF92_17725): flagellar motor switch protein FliM [K02416]
fliN (ABNF92_17730): flagellar motor switch protein FliN [K02417]
malE (ABNF92_14600): maltose/maltodextrin transport system substrate-binding protein [K10108]
malE (ABNF92_18495): maltose/maltodextrin transport system substrate-binding protein [K10108]

Name of this pathway: Bacterial chemotaxis - Marinobacter sp. MMG032
KEGG pathway mamm02030
Class: Cellular Processes > Cell motility
